Carotenoid biosynthesis in Neisseria meningitidis serogroup C / serotype 2a (strain ATCC 700532 / FAM18)
Subsystem of Path2Models BMID000000141443, a genome-scale metabolic model of Neisseria meningitidis serogroup C / serotype 2a (strain ATCC 700532 / FAM18). It holds 3 reactions and 1 gene.
The model assigns no subsystems; reactions are grouped by the KEGG pathway of their KEGG reaction, so a group may be only a fragment of its pathway. Arrows are two-way because the pipeline did not curate directions.

1. Geranylgeranyl-diphosphate:geranylgeranyl-diphosphate geranylgeranyltransferase, EC 2.5.1.32, 2.5.1.99
   2 Geranylgeranyl diphosphate <=> diphosphate(3-) + (1R,2R,3R)-prephytoene diphosphate  (intracellular)
   Genes: NMC1069

2. prephytoene diphosphate:geranylgeranyl-diphosphate geranylgeranyltransferase, EC 2.5.1.32
   diphosphate(3-) + 15-cis-phytoene <=> (1R,2R,3R)-prephytoene diphosphate  (intracellular)
   Genes: NMC1069

3. prephytoene diphosphate:geranylgeranyl-diphosphate geranylgeranyltransferase, EC 2.5.1.32, 2.5.1.99
   diphosphate(3-) + all-trans-phytoene <=> (1R,2R,3R)-prephytoene diphosphate  (intracellular)
   Genes: NMC1069